A KEGG organism pathway
Organism: Thermotoga maritima Tma100 (Prokaryotes > Bacteria > Thermotogota > Thermotoga)
Derived from the reference map by orthology, which does not show that the pathway is active here.

Reaction sequence 1:
1. beta-D-Glucose 6-phosphate => D-Glucono-1,5-lactone 6-phosphate. beta-D-Glucose 6-phosphate + NADP+ <=> D-Glucono-1,5-lactone 6-phosphate + NADPH + H+ (R02736, EC 1.1.1.363, 1.1.1.49). Catalysed by glucose-6-phosphate 1-dehydrogenase: THMB_1179. Alternatively: beta-D-Glucose 6-phosphate + NAD+ <=> D-Glucono-1,5-lactone 6-phosphate + NADH + H+ (R10907, EC 1.1.1.363). Catalysed by glucose-6-phosphate 1-dehydrogenase: THMB_1179.
2. D-Glucono-1,5-lactone 6-phosphate => 6-Phospho-D-gluconate. D-Glucono-1,5-lactone 6-phosphate + H2O <=> 6-Phospho-D-gluconate (R02035, EC 3.1.1.31). Catalysed by 6-phosphogluconolactonase: THMB_1178.
3. 6-Phospho-D-gluconate => D-Ribulose 5-phosphate. 6-Phospho-D-gluconate + NADP+ <=> D-Ribulose 5-phosphate + CO2 + NADPH + H+ (R01528, EC 1.1.1.44). Catalysed by 6-phosphogluconate dehydrogenase: THMB_0444. Alternatively: 6-Phospho-D-gluconate + NAD+ <=> D-Ribulose 5-phosphate + CO2 + NADH + H+ (R10221, EC 1.1.1.343). Catalysed by 6-phosphogluconate dehydrogenase: THMB_0444.
4. D-Ribulose 5-phosphate <=> D-Xylulose 5-phosphate (R01529, EC 5.1.3.1). Catalysed by ribulose-phosphate 3-epimerase: THMB_1760.
5. From the product of step 3: D-Ribulose 5-phosphate <=> D-Ribose 5-phosphate. D-Ribose 5-phosphate <=> D-Ribulose 5-phosphate (R01056, EC 5.3.1.6). Catalysed by ribose 5-phosphate isomerase B: THMB_1102.
6. D-Ribose 5-phosphate + D-Xylulose 5-phosphate <=> Sedoheptulose 7-phosphate + D-Glyceraldehyde 3-phosphate. Sedoheptulose 7-phosphate + D-Glyceraldehyde 3-phosphate <=> D-Ribose 5-phosphate + D-Xylulose 5-phosphate (R01641, EC 2.2.1.1). Catalysed by transketolase: THMB_0976, THMB_0977, THMB_1806.
7. Sedoheptulose 7-phosphate + D-Glyceraldehyde 3-phosphate <=> D-Erythrose 4-phosphate + D-Fructose 6-phosphate (R08575, EC 2.2.1.2). Catalysed by transaldolase: THMB_0302.
8. D-Erythrose 4-phosphate + D-Xylulose 5-phosphate <=> D-Fructose 6-phosphate + D-Glyceraldehyde 3-phosphate. D-Fructose 6-phosphate + D-Glyceraldehyde 3-phosphate <=> D-Erythrose 4-phosphate + D-Xylulose 5-phosphate (R01067, EC 2.2.1.1). Catalysed by transketolase: THMB_0976, THMB_0977, THMB_1806.
9. D-Fructose 6-phosphate <=> alpha-D-Glucose 6-phosphate. alpha-D-Glucose 6-phosphate <=> D-Fructose 6-phosphate (R13199, EC 5.3.1.9). Catalysed by glucose-6-phosphate isomerase: THMB_1412.
10. alpha-D-Glucose 6-phosphate <=> beta-D-Glucose 6-phosphate (R02739, EC 5.3.1.9). Catalysed by glucose-6-phosphate isomerase: THMB_1412.

Reaction sequence 2:
1. alpha-D-Glucose => alpha-D-Glucose 6-phosphate. ATP + alpha-D-Glucose <=> ADP + alpha-D-Glucose 6-phosphate (R01786, EC 2.7.1.2). Catalysed by glucokinase: THMB_1501.
2. alpha-D-Glucose 6-phosphate <=> D-Fructose 6-phosphate. Reaction R13199 (THMB_1412), as in step 9 of reaction sequence 1.
3. D-Fructose 6-phosphate => D-Fructose 1,6-bisphosphate. ATP + D-Fructose 6-phosphate <=> ADP + D-Fructose 1,6-bisphosphate (R00756, EC 2.7.1.11). Catalysed by 6-phosphofructokinase 1: THMB_0216; ATP-dependent phosphofructokinase / diphosphate-dependent phosphofructokinase: THMB_0296.
4. D-Fructose 1,6-bisphosphate <=> Glycerone phosphate + D-Glyceraldehyde 3-phosphate (R01068, EC 4.1.2.13). Catalysed by fructose-bisphosphate aldolase, class II: kbaY (THMB_0280).
5. Glycerone phosphate <=> D-Glyceraldehyde 3-phosphate. D-Glyceraldehyde 3-phosphate <=> Glycerone phosphate (R01015, EC 5.3.1.1). Catalysed by triosephosphate isomerase (TIM): THMB_0704.
6. D-Glyceraldehyde 3-phosphate <=> 3-Phospho-D-glyceroyl phosphate. D-Glyceraldehyde 3-phosphate + Orthophosphate + NAD+ <=> 3-Phospho-D-glyceroyl phosphate + NADH + H+ (R01061, EC 1.2.1.12). Catalysed by glyceraldehyde 3-phosphate dehydrogenase (phosphorylating): THMB_0703.
7. 3-Phospho-D-glyceroyl phosphate <=> 3-Phospho-D-glycerate. ATP + 3-Phospho-D-glycerate <=> ADP + 3-Phospho-D-glyceroyl phosphate (R01512, EC 2.7.2.3). Catalysed by phosphoglycerate kinase: THMB_0704.
8. 3-Phospho-D-glycerate <=> 2-Phospho-D-glycerate. 2-Phospho-D-glycerate <=> 3-Phospho-D-glycerate (R01518, EC 5.4.2.12). Catalysed by 2,3-bisphosphoglycerate-independent phosphoglycerate mutase: THMB_1818.
9. 2-Phospho-D-glycerate <=> Phosphoenolpyruvate. 2-Phospho-D-glycerate <=> Phosphoenolpyruvate + H2O (R00658, EC 4.2.1.11). Catalysed by enolase 1/2/3: eno (THMB_0899).
10. Phosphoenolpyruvate => Pyruvate. ATP + Pyruvate <=> ADP + Phosphoenolpyruvate (R00200, EC 2.7.1.40). Catalysed by pyruvate kinase: THMB_0215.

Reaction sequence 3:
1. Glycine + Lipoylprotein <=> [Protein]-S8-aminomethyldihydrolipoyllysine + CO2 (R03425, EC 1.4.4.2). Catalysed by glycine cleavage system P protein (glycine dehydrogenase) subunit 1: THMB_0220; glycine cleavage system P protein (glycine dehydrogenase) subunit 2: THMB_0221.
2. [Protein]-S8-aminomethyldihydrolipoyllysine + Tetrahydrofolate <=> Dihydrolipoylprotein + 5,10-Methylenetetrahydrofolate + Ammonia (R04125, EC 2.1.2.10). Catalysed by glycine cleavage system T protein (aminomethyltransferase): THMB_0218.
3. Dihydrolipoylprotein => Lipoylprotein. Dihydrolipoylprotein + NAD+ <=> Lipoylprotein + NADH + H+ (R03815, EC 1.8.1.4). Catalysed by dihydrolipoyl dehydrogenase: THMB_0388.
4. From the substrate of step 2: Glycine + Tetrahydrofolate => Ammonia + 5,10-Methylenetetrahydrofolate. Glycine + Tetrahydrofolate + NAD+ <=> 5,10-Methylenetetrahydrofolate + Ammonia + CO2 + NADH + H+ (R01221, EC 1.4.1.27). Catalysed by glycine cleavage system P protein (glycine dehydrogenase) subunit 1: THMB_0220; glycine cleavage system P protein (glycine dehydrogenase) subunit 2: THMB_0221; dihydrolipoyl dehydrogenase: THMB_0388; glycine cleavage system T protein (aminomethyltransferase): THMB_0218; glycine cleavage system H protein: THMB_0219.

Reaction sequence 4:
1. L-Serine => O-Acetyl-L-serine. L-Serine + Acetyl-CoA <=> O-Acetyl-L-serine + CoA (R00586, EC 2.3.1.30). Catalysed by serine O-acetyltransferase: THMB_0681.
2. O-Acetyl-L-serine + Hydrogen sulfide => L-Cysteine. O-Acetyl-L-serine + Hydrogen sulfide <=> L-Cysteine + Acetate (R00897, EC 2.5.1.47). Catalysed by cysteine synthase: THMB_0680.

Reaction sequence 5:
1. Acetyl-CoA <=> Acetyl phosphate. Acetyl-CoA + Orthophosphate <=> CoA + Acetyl phosphate (R00230, EC 2.3.1.8). Catalysed by phosphate acetyltransferase: THMB_1153; putative phosphotransacetylase: THMB_0383.
2. Acetyl phosphate <=> Acetate. ATP + Acetate <=> ADP + Acetyl phosphate (R00315, EC 2.7.2.1). Catalysed by acetate kinase: THMB_0281.

Reaction sequence 6 (genes listed for only part of it):
1. D-Gluconic acid => 2-Dehydro-3-deoxy-D-gluconate. Reaction R01538. No gene is listed for this step.
2. 2-Dehydro-3-deoxy-D-gluconate => 2-Dehydro-3-deoxy-6-phospho-D-gluconate. ATP + 2-Dehydro-3-deoxy-D-gluconate <=> ADP + 2-Dehydro-3-deoxy-6-phospho-D-gluconate (R01541, EC 2.7.1.45). Catalysed by 2-dehydro-3-deoxygluconokinase: THMB_0063.
3. 2-Dehydro-3-deoxy-6-phospho-D-gluconate <=> D-Glyceraldehyde 3-phosphate + Pyruvate (R05605, EC 4.1.2.14). Catalysed by 2-dehydro-3-deoxyphosphogluconate aldolase / (4S)-4-hydroxy-2-oxoglutarate aldolase: THMB_0062.
4. D-Glyceraldehyde 3-phosphate <=> 3-Phospho-D-glyceroyl phosphate. Reaction R01061 (THMB_0703), as in step 6 of reaction sequence 2.
5. 3-Phospho-D-glyceroyl phosphate <=> 3-Phospho-D-glycerate. Reaction R01512 (THMB_0704), as in step 7 of reaction sequence 2.

Reaction sequence 7 (genes listed for only part of it):
1. 3-Phospho-D-glycerate => 3-Phosphonooxypyruvate. 3-Phospho-D-glycerate + NAD+ <=> 3-Phosphonooxypyruvate + NADH + H+ (R01513, EC 1.1.1.95). Catalysed by D-3-phosphoglycerate dehydrogenase / 2-oxoglutarate reductase: THMB_0334.
2. 3-Phosphonooxypyruvate => O-Phospho-L-serine. Reaction R04173. No gene is listed for this step.
3. O-Phospho-L-serine => L-Serine. O-Phospho-L-serine + H2O <=> L-Serine + Orthophosphate (R00582, EC 3.1.3.3). Catalysed by phosphoserine phosphatase: THMB_1400.

Reaction sequence 8 (genes listed for only part of it):
1. Oxaloacetate + Acetyl-CoA <=> Citrate. Citrate + CoA <=> Acetyl-CoA + H2O + Oxaloacetate (R00351, EC 2.3.3.1, 2.3.3.5). Catalysed by citrate synthase: THMB_0297.
2. Citrate => Isocitrate. Reaction R01325 then R01900 or R01324. No gene is listed for this step.
3. Isocitrate => 2-Oxoglutarate. Isocitrate + NADP+ <=> Oxalosuccinate + NADPH + H+ (R01899, EC 1.1.1.42). Catalysed by isocitrate dehydrogenase: THMB_1172. Then: Oxalosuccinate <=> 2-Oxoglutarate + CO2 (R00268, EC 1.1.1.42). Catalysed by isocitrate dehydrogenase: THMB_1172. Alternatively: Isocitrate + NADP+ <=> 2-Oxoglutarate + CO2 + NADPH + H+ (R00267, EC 1.1.1.42). Catalysed by isocitrate dehydrogenase: THMB_1172.

Further reactions:
  Fumarate <=> (S)-Malate. (S)-Malate <=> Fumarate + H2O (R01082, EC 4.2.1.2). Catalysed by fumarate hydratase subunit alpha: THMB_0553; fumarate hydratase subunit beta: THMB_0554.
  Acetyl-CoA <=> Pyruvate. 2 Reduced ferredoxin + Acetyl-CoA + CO2 + 2 H+ <=> 2 Oxidized ferredoxin + Pyruvate + CoA (R01196, EC 1.2.7.1, 1.2.7.11). Catalysed by pyruvate ferredoxin oxidoreductase alpha subunit: porA (THMB_0013); pyruvate ferredoxin oxidoreductase beta subunit: THMB_0014; pyruvate ferredoxin oxidoreductase delta subunit: THMB_0012; pyruvate ferredoxin oxidoreductase gamma subunit: THMB_0011; 2-oxoglutarate/2-oxoacid ferredoxin oxidoreductase subunit alpha: THMB_0900, THMB_1189, THMB_1801; 2-oxoglutarate/2-oxoacid ferredoxin oxidoreductase subunit beta: THMB_0411, THMB_1190, THMB_1802.
  D-Erythrose 4-phosphate + Glycerone phosphate => Sedoheptulose 1,7-bisphosphate. Sedoheptulose 1,7-bisphosphate <=> Glycerone phosphate + D-Erythrose 4-phosphate (R01829, EC 4.1.2.13). Catalysed by fructose-bisphosphate aldolase, class II: kbaY.
  Pyruvate => Phosphoenolpyruvate. ATP + Pyruvate + Orthophosphate <=> AMP + Phosphoenolpyruvate + Diphosphate (R00206, EC 2.7.9.1). Catalysed by pyruvate, orthophosphate dikinase: THMB_0279.
  Succinyl-CoA <=> 2-Oxoglutarate. 2 Reduced ferredoxin + Succinyl-CoA + CO2 + 2 H+ <=> 2 Oxidized ferredoxin + 2-Oxoglutarate + CoA (R01197, EC 1.2.7.11, 1.2.7.3). Catalysed by 2-oxoglutarate/2-oxoacid ferredoxin oxidoreductase subunit alpha: THMB_0900, THMB_1189, THMB_1801; 2-oxoglutarate/2-oxoacid ferredoxin oxidoreductase subunit beta: THMB_0411, THMB_1190, THMB_1802; 2-oxoglutarate ferredoxin oxidoreductase subunit delta: THMB_0901, THMB_1800; 2-oxoglutarate ferredoxin oxidoreductase subunit gamma: THMB_0412, THMB_1803.
  Glycine => L-Serine. 5,10-Methylenetetrahydrofolate + Glycine + H2O <=> Tetrahydrofolate + L-Serine (R00945, EC 2.1.2.1). Catalysed by glycine hydroxymethyltransferase: glyA (THMB_0736).
  D-Glycerate => 2-Phospho-D-glycerate. D-Glycerate + ATP <=> 2-Phospho-D-glycerate + ADP (R08572, EC 2.7.1.165). Catalysed by glycerate 2-kinase: THMB_1620.
  (S)-Malate <=> Pyruvate. (S)-Malate + NAD+ <=> Pyruvate + CO2 + NADH + H+ (R00214, EC 1.1.1.38). Catalysed by malate dehydrogenase (oxaloacetate-decarboxylating): THMB_0555.
  CO2 <=> CO. CO + H2O + 2 Oxidized ferredoxin <=> CO2 + 2 Reduced ferredoxin + 2 H+ (R07157, EC 1.2.7.4). Catalysed by anaerobic carbon-monoxide dehydrogenase iron sulfur subunit: THMB_0401.
  Formate + Tetrahydrofolate => 10-Formyltetrahydrofolate. Tetrahydrofolate + Formate + ATP <=> ADP + Orthophosphate + 10-Formyltetrahydrofolate (R00943, EC 6.3.4.3). Catalysed by formate--tetrahydrofolate ligase: THMB_1810.
  10-Formyltetrahydrofolate => 5,10-Methenyltetrahydrofolate. 5,10-Methenyltetrahydrofolate + H2O <=> 10-Formyltetrahydrofolate + H+ (R01655, EC 3.5.4.9). Catalysed by methylenetetrahydrofolate dehydrogenase (NADP+) / methenyltetrahydrofolate cyclohydrolase: THMB_1811.
  5,10-Methenyltetrahydrofolate => 5,10-Methylenetetrahydrofolate. 5,10-Methylenetetrahydrofolate + NADP+ <=> 5,10-Methenyltetrahydrofolate + NADPH (R01220, EC 1.5.1.5). Catalysed by methylenetetrahydrofolate dehydrogenase (NADP+) / methenyltetrahydrofolate cyclohydrolase: THMB_1811.
  D-Ribose 5-phosphate <=> 5-Phospho-alpha-D-ribose 1-diphosphate. ATP + D-Ribose 5-phosphate <=> AMP + 5-Phospho-alpha-D-ribose 1-diphosphate (R01049, EC 2.7.6.1). Catalysed by ribose-phosphate pyrophosphokinase: THMB_1669.
  2-Oxoglutarate <=> L-Glutamate. L-Glutamate + NADP+ + H2O <=> 2-Oxoglutarate + Ammonia + NADPH + H+ (R00248, EC 1.4.1.3). Catalysed by glutamate dehydrogenase (NAD(P)+): THMB_1037.
  Pyruvate => Acetyl-CoA. Pyruvate + CoA + NAD+ <=> Acetyl-CoA + CO2 + NADH + H+ (R00209, EC 1.2.1.104). Catalysed by dihydrolipoyl dehydrogenase: THMB_0388.
  2-Oxoglutarate => Succinyl-CoA. 2-Oxoglutarate + CoA + NAD+ <=> Succinyl-CoA + CO2 + NADH + H+ (R08549, EC 1.2.1.105). Catalysed by dihydrolipoyl dehydrogenase: THMB_0388.
  alpha-D-Glucose 6-phosphate <=> beta-D-Fructose 6-phosphate (R02740, EC 5.3.1.9). Catalysed by glucose-6-phosphate isomerase: THMB_1412.
  L-Serine => Ammonia + Pyruvate. L-Serine <=> Pyruvate + Ammonia (R00220, EC 4.3.1.19). Catalysed by threonine dehydratase: THMB_0364.
  D-Gluconic acid => 6-Phospho-D-gluconate. ATP + D-Gluconic acid <=> ADP + 6-Phospho-D-gluconate (R01737, EC 2.7.1.12). Catalysed by gluconokinase: THMB_0449.

This pathway is Carbon metabolism - Thermotoga maritima Tma100.
KEGG pathway tmq01200
Class: Pathway map

Carbon metabolism is the most basic aspect of life. This map presents an overall view of central carbon metabolism, where the number of carbons is shown for each compound denoted by a circle, excluding a cofactor (CoA, CoM, THF, or THMPT) that is replaced by an asterisk. The map contains carbon utilization pathways of glycolysis (map00010), pentose phosphate pathway (map00030), and citrate cycle (map00020), and six known carbon fixation pathways (map00710 and map00720) as well as some pathways of methane metabolism (map00680). The six carbon fixation pathways are: (1) reductive pentose phosphate cycle (Calvin cycle) in plants and cyanobacteria that perform oxygenic photosynthesis, (2) reductive citrate cycle in photosynthetic green sulfur bacteria and some chemolithoautotrophs, (3) 3-hydroxypropionate bi-cycle in photosynthetic green nonsulfur bacteria, two variants of 4-hydroxybutyrate pathways in Crenarchaeota called (4) hydroxypropionate-hydroxybutyrate cycle and (5) dicarboxylate-hydroxybutyrate cycle, and (6) reductive acetyl-CoA pathway in methanogenic bacteria.

Modules complete in this genome:
  Cysteine biosynthesis, serine => cysteine (M00021)
  Glycolysis, core module involving three-carbon compounds (M00002)
  Pentose phosphate pathway (Pentose phosphate cycle) (M00004)
  PRPP biosynthesis, ribose-5P => PRPP (M00005)
  Pentose phosphate pathway, oxidative phase, glucose-6P => ribulose-5P (M00006)
  Glycolysis (Embden-Meyerhof pathway), glucose => pyruvate (M00001)
  Pentose phosphate pathway, non-oxidative phase, fructose-6P => ribose-5P (M00007)
  Glycine cleavage system (M00621)
  Phosphate acetyltransferase-acetate kinase pathway, acetyl-CoA => acetate (M00579)
  Pyruvate oxidation, pyruvate => acetyl-CoA (M00307)
